One subsystem of Path2Models BMID000000142802, a genome-scale metabolic model of Listeria monocytogenes SLCC5850: 6 reactions and 8 genes.
The model assigns no subsystems; reactions are grouped by the KEGG pathway of their KEGG reaction, so a group may be only a fragment of its pathway. Arrows are two-way because the pipeline did not curate directions.

- H(+) + ADP + phosphate + UDP-N-acetylmuramoyl-L-alanyl-D-glutamate(4-) <-> UDP-N-acetylmuramoyl-L-alaninate(3-) + ATP + D-glutamate in the intracellular. UDP-N-acetylmuramoyl-L-alanine:D-glutamate ligase(ADP-forming) (EC 6.3.2.9), encoded by LMOSLCC5850_2098.
- L-glutamate <-> D-glutamate in the intracellular. glutamate racemase (EC 5.1.1.3), encoded by LMOSLCC5850_1227.
- H(+) + UDP-N-acetylmuramoyl-L-alaninate(3-) + ADP + phosphate <-> ATP + L-alanine zwitterion + UDP-N-acetyl-alpha-D-muramate in the intracellular. UDP-N-acetylmuramate:L-alanine ligase (ADP-forming) (EC 6.3.2.8), encoded by LMOSLCC5850_1670.
- H2O + L-glutamine zwitterion <-> NH4(+) + L-glutamate in the intracellular. L-Glutamine amidohydrolase (EC 1.4.1.13, 1.4.7.1, 3.5.1.2, 3.5.1.38, 4.3.3.6, 6.3.5.4, 6.3.5.5), encoded by LMOSLCC5850_1358.
- H2O + NADP(+) + L-glutamate <-> H(+) + NH4(+) + 2-oxoglutarate + NADPH in the intracellular. L-Glutamate:NADP+ oxidoreductase (deaminating) (EC 1.4.1.13, 1.4.1.2, 1.4.1.3, 1.4.1.4), encoded by LMOSLCC5850_0553 or LMOSLCC5850_1795 or LMOSLCC5850_1796 or LMOSLCC5850_1959.
- H2O + NAD(+) + L-glutamate <-> H(+) + NADH(2-) + NH4(+) + 2-oxoglutarate in the intracellular. L-glutamate:NAD+ oxidoreductase (deaminating) (EC 1.4.1.2, 1.4.1.3, 1.4.1.4), encoded by LMOSLCC5850_0553 or LMOSLCC5850_1795 or LMOSLCC5850_1796 or LMOSLCC5850_1959.

Genes: LMOSLCC5850_0553, LMOSLCC5850_1795, LMOSLCC5850_1796, LMOSLCC5850_1959, LMOSLCC5850_1670, LMOSLCC5850_2098, LMOSLCC5850_1227, LMOSLCC5850_1358

Subsystem: D-Glutamine and D-glutamate metabolism